# Phospholipid Biosynthesis CL(10:0/22:1(9Z)/10:0/22:1(11Z)) (PW757413)

Organism: Escherichia coli
Category: Metabolic

## Summary
Phospholipids are membrane components in E. coli. The major phospholipids of E. coli are phosphatidylethanolamine, phosphatidylglycerol and cardiolipin. All phospholipids contain sn-glycerol-3-phosphate esterified with fatty acids at the sn-1 and sn-2 positions. The reaction starts from a glycerone phosphate (dihydroxyacetone phosphate) produced in glycolysis. The glycerone phosphate is transformed to a sn-glycerol 3-phosphate (glycerol 3 phosphate) by NADPH driven glycerol-3-phosphate dehydrogenase. Sn-glycerol 3-phosphate is transformed to a 1-acyl-sn-glycerol 3-phosphate(1-oleyl-2-lyso-phosphatidate , 1-palmitoylglycerol 3-phosphate , 1-stearoyl-sn-glycerol 3-phosphate). This can be achieve by a sn-glycerol-3-phosphate 1-0-acyltransferase that interacts either with a long-chain acyl-CoA or with an acyl-[acp]. The 1-acyl-sn-glycerol 3-phosphate is transformed into a 1,2-diacyl-sn-glycerol 3-phosphate through a 1-acylglycerol-3-phosphate O-acyltransferase. This compound is then converted into a CPD-diacylglycerol through a CTP (phosphatidate cytididyltransferase. CPD-diacylglycerol can be transformed either to a L-1-phosphatidylserine or a L-1-phosphatidylglycerol-phosphate through a phosphatidylserine synthase or a phosphatidylglycerophosphate synthase respectively. The L-1-phosphatidylserine transforms into L-1-phosphatidylethanolamine through a phosphatidylserine decarboxylase, o the other hand L-1-phosphatidylglycerol-phosphate gets transformed into a L-1-phosphatidyl-glycerol through a phosphatidylglycerophosphatase. These 2 products combines produce a cardiolipin and a ethanolamine. The L-1 phosphatidyl-glycerol can also interact with cardiolipin synthase resulting in a glycerol and a cardiolipin.

## Reactions among these elements
1. Dihydroxyacetone phosphate + Hydrogen Ion + NADPH => NADP + Glycerol 3-phosphate; catalysed by glycerol-3-phosphate dehydrogenase (aerobic) (gpsA)
2. CDP-DG(10:0/22:1(9Z)) + Glycerol 3-phosphate => PGP(10:0/22:1(9Z)) + Hydrogen Ion + Cytidine monophosphate; catalysed by CDP-diacylglycerol--glycerol-3-phosphate 3-phosphatidyltransferase
3. Decanoyl-CoA + Glycerol 3-phosphate => Coenzyme A + LysoPA(10:0/0:0); catalysed by Glycerol-3-phosphate acyltransferase, glycerol-3-phosphate acyltransferase (plsB)

## Proteins
Glycerol-3-phosphate dehydrogenase [NAD(P)+] (gpsA, P0A6S7); Glycerol-3-phosphate acyltransferase (plsB, P0A7A7); 1-acyl-sn-glycerol-3-phosphate acyltransferase (plsC, P26647); Phosphatidate cytidylyltransferase (cdsA, P0ABG1); CDP-diacylglycerol--serine O-phosphatidyltransferase (pssA, P23830); Phosphatidylserine decarboxylase proenzyme (psd, P0A8K1); CDP-diacylglycerol--glycerol-3-phosphate 3-phosphatidyltransferase (pgsA, P0ABF8); Phosphatidylglycerophosphatase B (pgpB, P0A924); Phosphatidylglycerophosphatase A (pgpA, P18200); Cardiolipin synthase C (clsC, P75919)

## Metabolites
CDP-DG(10:0/22:1(9Z)); Cytidine monophosphate; Cytidine triphosphate; Decanoyl-CoA; DG(10:0/22:1(9Z)/0:0); Dihydroxyacetone phosphate; Ethanolamine; Glycerol 3-phosphate; L-Serine; LysoPA(10:0/0:0); NADP; NADPH; PE(10:0/22:1(9Z)); PG(10:0/22:1(9Z)); PGP(10:0/22:1(9Z)); PS(10:0/22:1(9Z))

## References
PMID 26443744